A KEGG organism pathway
Organism: Nitrosopumilus adriaticus (Prokaryotes > Archaea > Nitrososphaerota > Nitrosopumilus) (part 1 of 4)
The steps and any description are KEGG's general ones. This genome's genes are matched to them by orthology.

Reaction sequence 1
(1) Pyruvate <=> (S)-2-Acetolactate. (S)-2-Acetolactate + CO2 <=> 2 Pyruvate (R00226, EC 2.2.1.6). Catalysed by acetolactate synthase I/II/III large subunit: ilvB (NADRNF5_0859), NADRNF5_1799; acetolactate synthase I/III small subunit: ilvH (NADRNF5_0860).
(2) (S)-2-Acetolactate <=> 3-Hydroxy-3-methyl-2-oxobutanoic acid (R05071, EC 1.1.1.86). Catalysed by ketol-acid reductoisomerase: ilvC (NADRNF5_1005).
(3) 3-Hydroxy-3-methyl-2-oxobutanoic acid => (R)-2,3-Dihydroxy-3-methylbutanoate. (R)-2,3-Dihydroxy-3-methylbutanoate + NADP+ <=> 3-Hydroxy-3-methyl-2-oxobutanoic acid + NADPH + H+ (R04440, EC 1.1.1.86). Catalysed by ketol-acid reductoisomerase: ilvC.
  Alternative to steps 2-3: (S)-2-Acetolactate => (R)-2,3-Dihydroxy-3-methylbutanoate. (R)-2,3-Dihydroxy-3-methylbutanoate + NADP+ <=> (S)-2-Acetolactate + NADPH + H+ (R04439, EC 1.1.1.86). Catalysed by ketol-acid reductoisomerase: ilvC.
(4) (R)-2,3-Dihydroxy-3-methylbutanoate <=> 3-Methyl-2-oxobutanoic acid. (R)-2,3-Dihydroxy-3-methylbutanoate <=> 3-Methyl-2-oxobutanoic acid + H2O (R04441, EC 4.2.1.9). Catalysed by dihydroxy-acid dehydratase: ilvD (NADRNF5_1165).
(5) 3-Methyl-2-oxobutanoic acid <=> L-Valine. L-Valine + 2-Oxoglutarate <=> 3-Methyl-2-oxobutanoic acid + L-Glutamate (R01214, EC 2.6.1.42). Catalysed by branched-chain amino acid aminotransferase: ilvE (NADRNF5_2000), ilvE (NADRNF5_2064).
(6) New starting compound: 2-Oxobutanoate <=> (S)-2-Aceto-2-hydroxybutanoate. Pyruvate + 2-Oxobutanoate <=> (S)-2-Aceto-2-hydroxybutanoate + CO2 (R08648, EC 2.2.1.6). Catalysed by acetolactate synthase I/II/III large subunit: ilvB, NADRNF5_1799; acetolactate synthase I/III small subunit: ilvH.
(7) (S)-2-Aceto-2-hydroxybutanoate <=> (R)-3-Hydroxy-3-methyl-2-oxopentanoate (R05069, EC 1.1.1.86). Catalysed by ketol-acid reductoisomerase: ilvC.
(8) (R)-3-Hydroxy-3-methyl-2-oxopentanoate => (R)-2,3-Dihydroxy-3-methylpentanoate. (R)-2,3-Dihydroxy-3-methylpentanoate + NADP+ <=> (R)-3-Hydroxy-3-methyl-2-oxopentanoate + NADPH + H+ (R05068, EC 1.1.1.86). Catalysed by ketol-acid reductoisomerase: ilvC.
(9) (R)-2,3-Dihydroxy-3-methylpentanoate <=> (S)-3-Methyl-2-oxopentanoic acid. (R)-2,3-Dihydroxy-3-methylpentanoate <=> (S)-3-Methyl-2-oxopentanoic acid + H2O (R05070, EC 4.2.1.9). Catalysed by dihydroxy-acid dehydratase: ilvD.
(10) (S)-3-Methyl-2-oxopentanoic acid <=> L-Isoleucine. L-Isoleucine + 2-Oxoglutarate <=> (S)-3-Methyl-2-oxopentanoic acid + L-Glutamate (R02199, EC 2.6.1.42). Catalysed by branched-chain amino acid aminotransferase: ilvE.

Reaction sequence 2
(1) Oxaloacetate <=> Phosphoenolpyruvate. ATP + Oxaloacetate <=> ADP + Phosphoenolpyruvate + CO2 (R00341, EC 4.1.1.49). Catalysed by phosphoenolpyruvate carboxykinase (ATP): pckA (NADRNF5_1787).
(2) Phosphoenolpyruvate <=> 2-Phospho-D-glycerate. 2-Phospho-D-glycerate <=> Phosphoenolpyruvate + H2O (R00658, EC 4.2.1.11). Catalysed by enolase 1/2/3: eno (NADRNF5_1935).
(3) 2-Phospho-D-glycerate <=> 3-Phospho-D-glycerate (R01518, EC 5.4.2.11, 5.4.2.12). Catalysed by 2,3-bisphosphoglycerate-dependent phosphoglycerate mutase: NADRNF5_2099; 2,3-bisphosphoglycerate-independent phosphoglycerate mutase: apgM (NADRNF5_1644).
(4) 3-Phospho-D-glycerate <=> 3-Phospho-D-glyceroyl phosphate. ATP + 3-Phospho-D-glycerate <=> ADP + 3-Phospho-D-glyceroyl phosphate (R01512, EC 2.7.2.3). Catalysed by phosphoglycerate kinase: pgk (NADRNF5_1688).
(5) 3-Phospho-D-glyceroyl phosphate <=> D-Glyceraldehyde 3-phosphate. D-Glyceraldehyde 3-phosphate + Orthophosphate + NAD+ <=> 3-Phospho-D-glyceroyl phosphate + NADH + H+ (R01061, EC 1.2.1.59). Catalysed by glyceraldehyde-3-phosphate dehydrogenase (NAD(P)+) (phosphorylating): NADRNF5_1235. Alternatively: D-Glyceraldehyde 3-phosphate + Orthophosphate + NADP+ <=> 3-Phospho-D-glyceroyl phosphate + NADPH + H+ (R01063, EC 1.2.1.59). Catalysed by glyceraldehyde-3-phosphate dehydrogenase (NAD(P)+) (phosphorylating): NADRNF5_1235.
(6) D-Glyceraldehyde 3-phosphate <=> Glycerone phosphate (R01015, EC 5.3.1.1). Catalysed by triosephosphate isomerase (TIM): tpiA (NADRNF5_1025).
(7) Glycerone phosphate + D-Glyceraldehyde 3-phosphate <=> D-Fructose 1,6-bisphosphate. D-Fructose 1,6-bisphosphate <=> Glycerone phosphate + D-Glyceraldehyde 3-phosphate (R01068, EC 4.1.2.13). Catalysed by fructose 1,6-bisphosphate aldolase/phosphatase: fbp (NADRNF5_0895); fructose-bisphosphate aldolase / 2-amino-3,7-dideoxy-D-threo-hept-6-ulosonate synthase: aroA (NADRNF5_1625).
(8) D-Fructose 1,6-bisphosphate <=> D-Fructose 6-phosphate. D-Fructose 1,6-bisphosphate + H2O <=> D-Fructose 6-phosphate + Orthophosphate (R00762, EC 3.1.3.11). Catalysed by fructose 1,6-bisphosphate aldolase/phosphatase: fbp.

Reaction sequence 3 (genes listed for only part of it)
(1) Acetyl-CoA <=> Acetoacetyl-CoA. 2 Acetyl-CoA <=> CoA + Acetoacetyl-CoA (R00238, EC 2.3.1.9). Catalysed by acetyl-CoA C-acetyltransferase: NADRNF5_0249, NADRNF5_1222.
(2) Acetoacetyl-CoA + Acetyl-CoA <=> (S)-3-Hydroxy-3-methylglutaryl-CoA. (S)-3-Hydroxy-3-methylglutaryl-CoA + CoA <=> Acetyl-CoA + H2O + Acetoacetyl-CoA (R01978, EC 2.3.3.10). Catalysed by hydroxymethylglutaryl-CoA synthase: NADRNF5_1243.
(3) (S)-3-Hydroxy-3-methylglutaryl-CoA => (R)-Mevalonate. (R)-Mevalonate + CoA + 2 NAD+ <=> (S)-3-Hydroxy-3-methylglutaryl-CoA + 2 NADH + 2 H+ (R02081, EC 1.1.1.88). Catalysed by hydroxymethylglutaryl-CoA reductase: hmgA (NADRNF5_0331).
(4) (R)-Mevalonate <=> (R)-5-Phosphomevalonate. ATP + (R)-Mevalonate <=> ADP + (R)-5-Phosphomevalonate (R02245, EC 2.7.1.36). Catalysed by mevalonate kinase: mvk (NADRNF5_1937).
(5) (R)-5-Phosphomevalonate <=> trans-Anhydromevalonate 5-phosphate. (R)-5-Phosphomevalonate <=> trans-Anhydromevalonate 5-phosphate + H2O (R12894, EC 4.2.1.182). Catalysed by phosphomecalonate degydratase small subunit: NADRNF5_0013; phosphomecalonate degydratase large subunit: NADRNF5_0014.
(6) trans-Anhydromevalonate 5-phosphate <=> Isopentenyl phosphate. trans-Anhydromevalonate 5-phosphate <=> Isopentenyl phosphate + CO2 (R12895, EC 4.1.1.126). Catalysed by flavin prenyltransferase: NADRNF5_1306; anhydromevalonate phosphate decarboxylase: ubiD (NADRNF5_0289).
(7) From the product of step 3: (R)-Mevalonate <=> (R)-Mevalonate 3-phosphate. Reaction R10779. No gene is listed for this step.
(8) (R)-Mevalonate 3-phosphate <=> (R)-Mevalonate 3,5-bisphosphate. Reaction R10780. No gene is listed for this step.
(9) (R)-Mevalonate 3,5-bisphosphate <=> Isopentenyl phosphate. Reaction R10781. No gene is listed for this step.
(10) Isopentenyl phosphate <=> Isopentenyl diphosphate. ATP + Isopentenyl phosphate <=> ADP + Isopentenyl diphosphate (R10093, EC 2.7.4.26). Catalysed by isopentenyl phosphate kinase: NADRNF5_1938.
(11) Isopentenyl diphosphate <=> Dimethylallyl diphosphate (R01123, EC 5.3.3.2). Catalysed by isopentenyl-diphosphate Delta-isomerase: NADRNF5_1939.

Reaction sequence 4
(1) L-Aspartate <=> 4-Phospho-L-aspartate. ATP + L-Aspartate <=> ADP + 4-Phospho-L-aspartate (R00480, EC 2.7.2.4). Catalysed by aspartate kinase: NADRNF5_0115, NADRNF5_2066.
(2) 4-Phospho-L-aspartate <=> L-Aspartate 4-semialdehyde. L-Aspartate 4-semialdehyde + Orthophosphate + NADP+ <=> 4-Phospho-L-aspartate + NADPH + H+ (R02291, EC 1.2.1.11). Catalysed by aspartate-semialdehyde dehydrogenase: asd (NADRNF5_0306).
(3) L-Aspartate 4-semialdehyde <=> L-Homoserine. L-Homoserine + NAD+ <=> L-Aspartate 4-semialdehyde + NADH + H+ (R01773, EC 1.1.1.3). Catalysed by homoserine dehydrogenase: hom (NADRNF5_1446). Alternatively: L-Homoserine + NADP+ <=> L-Aspartate 4-semialdehyde + NADPH + H+ (R01775, EC 1.1.1.3). Catalysed by homoserine dehydrogenase: hom.
(4) L-Homoserine <=> O-Phospho-L-homoserine. ATP + L-Homoserine <=> ADP + O-Phospho-L-homoserine (R01771, EC 2.7.1.39). Catalysed by homoserine kinase: thrB (NADRNF5_0027).
(5) O-Phospho-L-homoserine <=> L-Threonine. O-Phospho-L-homoserine + H2O <=> L-Threonine + Orthophosphate (R01466, EC 4.2.3.1). Catalysed by threonine synthase: thrC (NADRNF5_0342), thrC (NADRNF5_1233).

Reaction sequence 5
(1) 5-Amino-6-(1-D-ribitylamino)uracil <=> 5-Amino-5-(4-hydroxybenzyl)-6-(D-ribitylimino)-5,6-dihydrouracil. 5-Amino-6-(1-D-ribitylamino)uracil + L-Tyrosine + S-Adenosyl-L-methionine <=> 5-Amino-5-(4-hydroxybenzyl)-6-(D-ribitylimino)-5,6-dihydrouracil + Iminoglycine + L-Methionine + 5'-Deoxyadenosine (R12161, EC 2.5.1.147). Catalysed by 5-amino-6-(D-ribitylamino)uracil---L-tyrosine 4-hydroxyphenyl transferase: cofH (NADRNF5_1569).
(2) 5-Amino-5-(4-hydroxybenzyl)-6-(D-ribitylimino)-5,6-dihydrouracil <=> 7,8-Didemethyl-8-hydroxy-5-deazariboflavin. 5-Amino-5-(4-hydroxybenzyl)-6-(D-ribitylimino)-5,6-dihydrouracil + S-Adenosyl-L-methionine <=> 7,8-Didemethyl-8-hydroxy-5-deazariboflavin + Ammonia + L-Methionine + 5'-Deoxyadenosine (R12162, EC 4.3.1.32). Catalysed by 7,8-didemethyl-8-hydroxy-5-deazariboflavin synthase: cofG (NADRNF5_1568).
(3) New starting compound: (2S)-2-Phospholactate <=> (2S)-Lactyl-2-diphospho-5'-guanosine. (2S)-2-Phospholactate + GTP <=> (2S)-Lactyl-2-diphospho-5'-guanosine + Diphosphate (R09397, EC 2.7.7.68). Catalysed by 2-phospho-L-lactate/phosphoenolpyruvate guanylyltransferase: NADRNF5_1525.
(4) (2S)-Lactyl-2-diphospho-5'-guanosine + 7,8-Didemethyl-8-hydroxy-5-deazariboflavin <=> Coenzyme F420-0. 7,8-Didemethyl-8-hydroxy-5-deazariboflavin + (2S)-Lactyl-2-diphospho-5'-guanosine <=> Coenzyme F420-0 + GMP (R09398, EC 2.7.8.28). Catalysed by LPPG:FO 2-phospho-L-lactate transferase: cofD (NADRNF5_1524).
(5) Coenzyme F420-0 <=> Coenzyme F420-1. Coenzyme F420-0 + GTP + L-Glutamate <=> Coenzyme F420-1 + GDP + Orthophosphate (R09399, EC 6.3.2.31). Catalysed by coenzyme F420-0:L-glutamate ligase / coenzyme F420-1:gamma-L-glutamate ligase: cofE (NADRNF5_1488).
(6) Coenzyme F420-1 <=> Coenzyme F420. Coenzyme F420-1 + GTP + L-Glutamate <=> Coenzyme F420 + GDP + Orthophosphate (R09400, EC 6.3.2.34). Catalysed by coenzyme F420-0:L-glutamate ligase / coenzyme F420-1:gamma-L-glutamate ligase: cofE.

Reaction sequence 6
(1) L-2-Aminoadipate <=> LysW-gamma-L-alpha-aminoadipate. L-2-Aminoadipate + alpha-Aminoadipate carrier protein LysW + ATP <=> LysW-gamma-L-alpha-aminoadipate + ADP + Orthophosphate (R09775, EC 6.3.2.43). Catalysed by [lysine-biosynthesis-protein LysW]---L-2-aminoadipate ligase: lysX (NADRNF5_0661), NADRNF5_0668.
(2) LysW-gamma-L-alpha-aminoadipate <=> LysW-gamma-L-alpha-aminoadipyl 6-phosphate. LysW-gamma-L-alpha-aminoadipate + ATP <=> LysW-gamma-L-alpha-aminoadipyl 6-phosphate + ADP (R09776, EC 2.7.2.17). Catalysed by [amino group carrier protein]-L-2-aminoadipate/L-glutamate 6-kinase: argB (NADRNF5_0666).
(3) LysW-gamma-L-alpha-aminoadipyl 6-phosphate <=> LysW-gamma-L-alpha-aminoadipate 6-semialdehyde. LysW-gamma-L-alpha-aminoadipyl 6-phosphate + NADPH + H+ <=> LysW-gamma-L-alpha-aminoadipate 6-semialdehyde + NADP+ + Orthophosphate (R09777, EC 1.2.1.103). Catalysed by [amino group carrier protein]-6-phospho-L-2-aminoadipate/5-phospho-L-glutamate reductase: argC (NADRNF5_0667).
(4) LysW-gamma-L-alpha-aminoadipate 6-semialdehyde <=> LysW-gamma-L-lysine. LysW-gamma-L-alpha-aminoadipate 6-semialdehyde + L-Glutamate <=> LysW-gamma-L-lysine + 2-Oxoglutarate (R09778, EC 2.6.1.118). Catalysed by [amino-group carrier protein]-gamma-(L-lysyl/L-ornithyl)-L-glutamate aminotransferase: argD (NADRNF5_0665).
(5) LysW-gamma-L-lysine <=> L-Lysine. LysW-gamma-L-lysine + H2O <=> L-Lysine + alpha-Aminoadipate carrier protein LysW (R09779, EC 3.5.1.130). Catalysed by [amino group carrier protein]-lysine/ornithine hydrolase: NADRNF5_0660.

Reaction sequence 7
(1) UMP <=> UDP. ATP + UMP <=> ADP + UDP (R00158, EC 2.7.4.22). Catalysed by uridylate kinase: pyrH (NADRNF5_0173).
(2) UDP <=> UTP. ATP + UDP <=> ADP + UTP (R00156, EC 2.7.4.6). Catalysed by nucleoside-diphosphate kinase: ndk (NADRNF5_2033).
(3) UTP <=> CTP. ATP + UTP + Ammonia <=> ADP + Orthophosphate + CTP (R00571, EC 6.3.4.2). Catalysed by CTP synthase: pyrG (NADRNF5_1087). Alternatively: ATP + UTP + L-Glutamine + H2O <=> ADP + Orthophosphate + CTP + L-Glutamate (R00573, EC 6.3.4.2). Catalysed by CTP synthase: pyrG.
(4) CTP <=> CDP. ATP + CDP <=> ADP + CTP (R00570, EC 2.7.4.6). Catalysed by nucleoside-diphosphate kinase: ndk.

Reaction sequence 8
(1) Oxaloacetate + Acetyl-CoA <=> Citrate. Citrate + CoA <=> Acetyl-CoA + H2O + Oxaloacetate (R00351, EC 2.3.3.1, 2.3.3.5). Catalysed by citrate synthase: gltA (NADRNF5_0840).
(2) Citrate <=> Isocitrate. Citrate <=> cis-Aconitate + H2O (R01325, EC 4.2.1.3). Catalysed by aconitate hydratase: aco (NADRNF5_0415). Then: Isocitrate <=> cis-Aconitate + H2O (R01900, EC 4.2.1.3). Catalysed by aconitate hydratase: aco. Alternatively: Citrate <=> Isocitrate (R01324, EC 4.2.1.3). Catalysed by aconitate hydratase: aco.
(3) Isocitrate <=> 2-Oxoglutarate. Isocitrate + NAD+ <=> 2-Oxoglutarate + CO2 + NADH + H+ (R00709, EC 1.1.1.41). Catalysed by isocitrate dehydrogenase (NAD+): icd (NADRNF5_0502).

Reaction sequence 9 (genes listed for only part of it)
(1) Glycine + NAD+ <=> ADP-5-ethyl-4-methylthiazole-2-carboxylate. NAD+ + Glycine + Hydrogen sulfide <=> Nicotinamide + ADP-5-ethyl-4-methylthiazole-2-carboxylate + 3 H2O (R12026, EC 2.4.2.59). Catalysed by sulfide-dependent adenosine diphosphate thiazole synthase: NADRNF5_1474.
(2) ADP-5-ethyl-4-methylthiazole-2-carboxylate <=> 2-(2-Carboxy-4-methylthiazol-5-yl)ethyl phosphate. Reaction R10711. No gene is listed for this step.
(3) New starting compound: Aminoimidazole ribotide <=> 4-Amino-2-methyl-5-(phosphooxymethyl)pyrimidine. Aminoimidazole ribotide + S-Adenosyl-L-methionine <=> 4-Amino-2-methyl-5-(phosphooxymethyl)pyrimidine + 5'-Deoxyadenosine + L-Methionine + Formate + CO (R03472, EC 4.1.99.17). Catalysed by phosphomethylpyrimidine synthase: thiC (NADRNF5_1637).
(4) 4-Amino-2-methyl-5-(phosphooxymethyl)pyrimidine <=> 4-Amino-5-hydroxymethyl-2-methylpyrimidine diphosphate. ATP + 4-Amino-2-methyl-5-(phosphooxymethyl)pyrimidine <=> ADP + 4-Amino-5-hydroxymethyl-2-methylpyrimidine diphosphate (R04509, EC 2.7.4.7). Catalysed by hydroxymethylpyrimidine kinase / phosphomethylpyrimidine kinase / thiamine-phosphate diphosphorylase: NADRNF5_1639.
(5) 4-Amino-5-hydroxymethyl-2-methylpyrimidine diphosphate + 2-(2-Carboxy-4-methylthiazol-5-yl)ethyl phosphate <=> Thiamin monophosphate. 4-Amino-5-hydroxymethyl-2-methylpyrimidine diphosphate + 2-(2-Carboxy-4-methylthiazol-5-yl)ethyl phosphate <=> Thiamin monophosphate + Diphosphate + CO2 (R10712, EC 2.5.1.3). Catalysed by hydroxymethylpyrimidine kinase / phosphomethylpyrimidine kinase / thiamine-phosphate diphosphorylase: NADRNF5_1639.
(6) Thiamin monophosphate <=> Thiamin diphosphate. ATP + Thiamin monophosphate <=> ADP + Thiamin diphosphate (R00617, EC 2.7.4.16). Catalysed by thiamine-monophosphate kinase: thiL (NADRNF5_0436).

Reaction sequence 10
(1) IMP <=> N6-(1,2-Dicarboxyethyl)-AMP. GTP + IMP + L-Aspartate <=> GDP + Orthophosphate + N6-(1,2-Dicarboxyethyl)-AMP (R01135, EC 6.3.4.4). Catalysed by adenylosuccinate synthase: purA (NADRNF5_0459).
(2) N6-(1,2-Dicarboxyethyl)-AMP <=> AMP. N6-(1,2-Dicarboxyethyl)-AMP <=> Fumarate + AMP (R01083, EC 4.3.2.2). Catalysed by adenylosuccinate lyase: NADRNF5_0425.
(3) AMP <=> ADP. ATP + AMP <=> 2 ADP (R00127, EC 2.7.4.3). Catalysed by adenylate kinase: adkA (NADRNF5_1776); adenylate kinase: NADRNF5_0356.
(4) ADP <=> ATP. ATP + NDP <=> ADP + Nucleoside triphosphate (R00331, EC 2.7.4.6). Catalysed by nucleoside-diphosphate kinase: ndk.

Reaction sequence 11
(1) Sulfate <=> Adenylyl sulfate. ATP + Sulfate <=> Diphosphate + Adenylyl sulfate (R00529, EC 2.7.7.4). Catalysed by sulfate adenylyltransferase: sat (NADRNF5_0017).
(2) Adenylyl sulfate <=> 3'-Phosphoadenylyl sulfate. ATP + Adenylyl sulfate <=> ADP + 3'-Phosphoadenylyl sulfate (R00509, EC 2.7.1.25). Catalysed by adenylylsulfate kinase: cysC (NADRNF5_0044).
(3) 3'-Phosphoadenylyl sulfate <=> Sulfite. Thioredoxin + 3'-Phosphoadenylyl sulfate <=> Thioredoxin disulfide + Sulfite + Adenosine 3',5'-bisphosphate (R02021, EC 1.8.4.8). Catalysed by phosphoadenosine phosphosulfate reductase: cysH (NADRNF5_0018).
(4) Sulfite <=> Hydrogen sulfide. Hydrogen sulfide + 6 Oxidized ferredoxin + 3 H2O <=> Sulfite + 6 Reduced ferredoxin + 6 H+ (R00859, EC 1.8.7.1). Catalysed by sulfite reductase (ferredoxin): sir (NADRNF5_1473).

Reaction sequence 12
(1) 3-Methyl-2-oxobutanoic acid + Acetyl-CoA <=> alpha-Isopropylmalate. alpha-Isopropylmalate + CoA <=> Acetyl-CoA + 3-Methyl-2-oxobutanoic acid + H2O (R01213, EC 2.3.3.13). Catalysed by 2-isopropylmalate synthase: leuA (NADRNF5_0861).
(2) alpha-Isopropylmalate => (2R,3S)-3-Isopropylmalate. alpha-Isopropylmalate <=> 2-Isopropylmaleate + H2O (R03968, EC 4.2.1.33). Catalysed by 3-isopropylmalate/(R)-2-methylmalate dehydratase large subunit: leuC (NADRNF5_1751), leuC (NADRNF5_1753); 3-isopropylmalate/(R)-2-methylmalate dehydratase small subunit: leuD (NADRNF5_1750), leuD (NADRNF5_1752). Then: (2R,3S)-3-Isopropylmalate <=> 2-Isopropylmaleate + H2O (R04001, EC 4.2.1.33). Catalysed by 3-isopropylmalate/(R)-2-methylmalate dehydratase large subunit: leuC; 3-isopropylmalate/(R)-2-methylmalate dehydratase small subunit: leuD.
(3) (2R,3S)-3-Isopropylmalate <=> 4-Methyl-2-oxopentanoate. (2R,3S)-3-Isopropylmalate + NAD+ <=> (2S)-2-Isopropyl-3-oxosuccinate + NADH + H+ (R04426, EC 1.1.1.85). Catalysed by 3-isopropylmalate dehydrogenase: leuB (NADRNF5_0862). Then: 4-Methyl-2-oxopentanoate + CO2 <=> (2S)-2-Isopropyl-3-oxosuccinate (R01652). Non-enzymatic.

Reaction sequence 13
(1) D-Glucose 1-phosphate <=> dTDP-glucose. dTTP + D-Glucose 1-phosphate <=> Diphosphate + dTDP-glucose (R02328, EC 2.7.7.24). Catalysed by glucose-1-phosphate thymidylyltransferase: NADRNF5_2141.
(2) dTDP-glucose <=> dTDP-4-oxo-6-deoxy-D-glucose. dTDP-glucose <=> dTDP-4-oxo-6-deoxy-D-glucose + H2O (R06513, EC 4.2.1.46). Catalysed by dTDP-glucose 4,6-dehydratase: rmlB (NADRNF5_2132).
(3) dTDP-4-oxo-6-deoxy-D-glucose <=> dTDP-4-dehydro-beta-L-rhamnose (R06514, EC 5.1.3.13). Catalysed by dTDP-4-dehydrorhamnose 3,5-epimerase: rmlC (NADRNF5_2131).
(4) dTDP-4-dehydro-beta-L-rhamnose <=> dTDP-L-rhamnose. dTDP-L-rhamnose + NADP+ <=> dTDP-4-dehydro-beta-L-rhamnose + NADPH + H+ (R02777, EC 1.1.1.133). Catalysed by dTDP-4-dehydrorhamnose reductase: NADRNF5_2133.

Reaction sequence 14
(1) Dimethylallyl diphosphate + Isopentenyl diphosphate <=> Geranyl diphosphate. Dimethylallyl diphosphate + Isopentenyl diphosphate <=> Diphosphate + Geranyl diphosphate (R01658, EC 2.5.1.1). Catalysed by geranylgeranyl diphosphate synthase, type I: gds (NADRNF5_1940).
(2) Geranyl diphosphate + Isopentenyl diphosphate <=> trans,trans-Farnesyl diphosphate. Geranyl diphosphate + Isopentenyl diphosphate <=> Diphosphate + trans,trans-Farnesyl diphosphate (R02003, EC 2.5.1.10). Catalysed by geranylgeranyl diphosphate synthase, type I: gds.
(3) trans,trans-Farnesyl diphosphate + Isopentenyl diphosphate <=> Geranylgeranyl diphosphate. trans,trans-Farnesyl diphosphate + Isopentenyl diphosphate <=> Diphosphate + Geranylgeranyl diphosphate (R02061, EC 2.5.1.29). Catalysed by geranylgeranyl diphosphate synthase, type I: gds.

Reaction sequence 15
(1) Carbamoyl phosphate + L-Ornithine <=> L-Citrulline. Carbamoyl phosphate + L-Ornithine <=> Orthophosphate + L-Citrulline (R01398, EC 2.1.3.3). Catalysed by ornithine carbamoyltransferase: argF (NADRNF5_1782).
(2) L-Citrulline + L-Aspartate <=> N-(L-Arginino)succinate. ATP + L-Citrulline + L-Aspartate <=> AMP + Diphosphate + N-(L-Arginino)succinate (R01954, EC 6.3.4.5). Catalysed by argininosuccinate synthase: argG (NADRNF5_0670).
(3) N-(L-Arginino)succinate <=> L-Arginine + Fumarate. N-(L-Arginino)succinate <=> Fumarate + L-Arginine (R01086, EC 4.3.2.1). Catalysed by argininosuccinate lyase: argH (NADRNF5_1987).

Reaction sequence 16
(1) D-Fructose 6-phosphate <=> D-Mannose 6-phosphate. D-Mannose 6-phosphate <=> D-Fructose 6-phosphate (R00772, EC 5.3.1.8). Catalysed by glucose/mannose-6-phosphate isomerase: NADRNF5_2113.
(2) D-Mannose 6-phosphate <=> D-Mannose 1-phosphate (R01818, EC 5.4.2.8). Catalysed by phosphomannomutase / phosphoglucomutase: NADRNF5_2036.
(3) D-Mannose 1-phosphate <=> GDP-mannose. GTP + D-Mannose 1-phosphate <=> Diphosphate + GDP-mannose (R00885, EC 2.7.7.13). Catalysed by mannose-1-phosphate guanylyltransferase: NADRNF5_1640, NADRNF5_1749.

Reaction sequence 17
(1) L-Proline <=> (S)-1-Pyrroline-5-carboxylate. L-Proline + Quinone <=> (S)-1-Pyrroline-5-carboxylate + Hydroquinone (R01253, EC 1.5.5.2). Catalysed by proline dehydrogenase: NADRNF5_0547.
(2) (S)-1-Pyrroline-5-carboxylate <=> L-Glutamate 5-semialdehyde. L-Glutamate 5-semialdehyde <=> (S)-1-Pyrroline-5-carboxylate + H2O (R03314). Non-enzymatic.
(3) L-Glutamate 5-semialdehyde <=> L-Glutamate. L-Glutamate 5-semialdehyde + NADP+ + H2O <=> L-Glutamate + NADPH + H+ (R13148, EC 1.2.1.88). Catalysed by 1-pyrroline-5-carboxylate dehydrogenase: NADRNF5_0546.

Reaction sequence 18 (genes listed for only part of it)
(1) Uroporphyrinogen III <=> Precorrin 2. 2 S-Adenosyl-L-methionine + Uroporphyrinogen III <=> 2 S-Adenosyl-L-homocysteine + Precorrin 2 (R03194, EC 2.1.1.107). Catalysed by uroporphyrin-III C-methyltransferase: NADRNF5_1696.
(2) Precorrin 2 <=> Sirohydrochlorin. Precorrin 2 + NAD+ <=> Sirohydrochlorin + NADH + H+ (R03947, EC 1.3.1.76). Catalysed by precorrin-2 dehydrogenase: NADRNF5_1675.
(3) Sirohydrochlorin <=> Cobalt-sirohydrochlorin. Reaction R05807. No gene is listed for this step.
(4) Cobalt-sirohydrochlorin <=> Cobalt-factor III. Cobalt-sirohydrochlorin + S-Adenosyl-L-methionine <=> Cobalt-factor III + S-Adenosyl-L-homocysteine (R05808, EC 2.1.1.151). Catalysed by precorrin-2/cobalt-factor-2 C20-methyltransferase: NADRNF5_0009.
(5) Cobalt-factor III <=> Cobalt-precorrin 4. S-Adenosyl-L-methionine + Cobalt-factor III + Reduced acceptor <=> S-Adenosyl-L-homocysteine + Cobalt-precorrin 4 + Acceptor (R11580, EC 2.1.1.272). Catalysed by precorrin-3B C17-methyltransferase / cobalt-factor III methyltransferase: cobJ (NADRNF5_0117).
(6) Cobalt-precorrin 4 <=> Cobalt-precorrin 5A. Cobalt-precorrin 4 + S-Adenosyl-L-methionine <=> Cobalt-precorrin 5A + S-Adenosyl-L-homocysteine (R05810, EC 2.1.1.271). Catalysed by precorrin-4/cobalt-precorrin-4 C11-methyltransferase: cbiF (NADRNF5_0008).
(7) Cobalt-precorrin 5A <=> Cobalt-precorrin 5B. Cobalt-precorrin 5A + H2O <=> Cobalt-precorrin 5B + Acetaldehyde (R07772, EC 3.7.1.12). Catalysed by cobalt-precorrin 5A hydrolase: NADRNF5_2194.
(8) Cobalt-precorrin 5B <=> Cobalt-precorrin 6. Cobalt-precorrin 5B + S-Adenosyl-L-methionine <=> Cobalt-precorrin 6 + S-Adenosyl-L-homocysteine (R07773, EC 2.1.1.195). Catalysed by cobalt-precorrin-5B (C1)-methyltransferase: cbiD (NADRNF5_2193).
(9) Cobalt-precorrin 6 <=> Cobalt-dihydro-precorrin 6. Reaction R05812. No gene is listed for this step.
(10) Cobalt-dihydro-precorrin 6 <=> Cobalt-precorrin 7. Cobalt-dihydro-precorrin 6 + S-Adenosyl-L-methionine <=> Cobalt-precorrin 7 + S-Adenosyl-L-homocysteine + CO2 (R07774, EC 2.1.1.196). Catalysed by cobalt-precorrin-6B (C15)-methyltransferase: cbiT (NADRNF5_0010).
(11) Cobalt-precorrin 7 <=> Cobalt-precorrin 8. Cobalt-precorrin 7 + S-Adenosyl-L-methionine <=> Cobalt-precorrin 8 + S-Adenosyl-L-homocysteine (R07775, EC 2.1.1.289). Catalysed by cobalt-precorrin-7 (C5)-methyltransferase: NADRNF5_0063.
(12) Cobalt-precorrin 8 <=> Cobyrinate (R05814, EC 5.4.99.60). Catalysed by precorrin-8X/cobalt-precorrin-8 methylmutase: cbiC (NADRNF5_2196).
(13) Cobyrinate <=> Cob(II)yrinate a,c diamide. Cobyrinate + 2 L-Glutamine + 2 ATP + 2 H2O <=> Cob(II)yrinate a,c diamide + 2 L-Glutamate + 2 ADP + 2 Orthophosphate (R05815, EC 6.3.5.11). Catalysed by cobyrinic acid a,c-diamide synthase: cobB (NADRNF5_2197).

Reaction sequence 19 (genes listed for only part of it)
(1) CO2 + D-Ribulose 1,5-bisphosphate <=> 3-Phospho-D-glycerate. Reaction R00024. No gene is listed for this step.
(2) 3-Phospho-D-glycerate <=> 3-Phospho-D-glyceroyl phosphate. Reaction R01512 (pgk), as in step 4 of reaction sequence 2.
(3) 3-Phospho-D-glyceroyl phosphate <=> D-Glyceraldehyde 3-phosphate. Reaction R01061 (NADRNF5_1235), as in step 5 of reaction sequence 2. Alternatively: Reaction R01063 (NADRNF5_1235), as in step 5 of reaction sequence 2.
(4) D-Glyceraldehyde 3-phosphate <=> Glycerone phosphate. Reaction R01015 (tpiA), as in step 6 of reaction sequence 2.
(5) D-Glyceraldehyde 3-phosphate + Glycerone phosphate <=> D-Fructose 1,6-bisphosphate. Reaction R01068 (fbp, aroA), as in step 7 of reaction sequence 2.
(6) D-Fructose 1,6-bisphosphate <=> D-Fructose 6-phosphate. Reaction R00762 (fbp), as in step 8 of reaction sequence 2.
(7) D-Fructose 6-phosphate + D-Glyceraldehyde 3-phosphate <=> D-Erythrose 4-phosphate + D-Xylulose 5-phosphate (R01067, EC 2.2.1.1). Catalysed by transketolase: NADRNF5_1951, NADRNF5_1952.
(8) D-Erythrose 4-phosphate + Glycerone phosphate <=> Sedoheptulose 1,7-bisphosphate. Reaction R01829. No gene is listed for this step.
(9) From the product of step 7: D-Erythrose 4-phosphate + D-Fructose 6-phosphate <=> Sedoheptulose 7-phosphate + D-Glyceraldehyde 3-phosphate. Sedoheptulose 7-phosphate + D-Glyceraldehyde 3-phosphate <=> D-Erythrose 4-phosphate + D-Fructose 6-phosphate (R08575, EC 2.2.1.2). Catalysed by transaldolase: tal (NADRNF5_1950).
(10) From the product of step 8: Sedoheptulose 1,7-bisphosphate <=> Sedoheptulose 7-phosphate. Reaction R01845. No gene is listed for this step.
(11) Sedoheptulose 7-phosphate + D-Glyceraldehyde 3-phosphate <=> D-Ribose 5-phosphate + D-Xylulose 5-phosphate (R01641, EC 2.2.1.1). Catalysed by transketolase: NADRNF5_1951, NADRNF5_1952.
(12) D-Ribose 5-phosphate <=> D-Ribulose 5-phosphate (R01056, EC 5.3.1.6). Catalysed by ribose 5-phosphate isomerase A: rpiA (NADRNF5_2040).
(13) From the product of step 11: D-Xylulose 5-phosphate <=> D-Ribulose 5-phosphate. Reaction R01529. No gene is listed for this step.
(14) D-Ribulose 5-phosphate <=> D-Ribulose 1,5-bisphosphate. Reaction R01523. No gene is listed for this step.

Reaction sequence 20
(1) 5-Phospho-alpha-D-ribose 1-diphosphate + L-Glutamine <=> 5-Phosphoribosylamine. 5-Phosphoribosylamine + Diphosphate + L-Glutamate <=> L-Glutamine + 5-Phospho-alpha-D-ribose 1-diphosphate + H2O (R01072, EC 2.4.2.14). Catalysed by amidophosphoribosyltransferase: NADRNF5_1296.
(2) 5-Phosphoribosylamine <=> 5'-Phosphoribosylglycinamide. ATP + 5-Phosphoribosylamine + Glycine <=> ADP + Orthophosphate + 5'-Phosphoribosylglycinamide (R04144, EC 6.3.4.13). Catalysed by phosphoribosylamine---glycine ligase: purD (NADRNF5_0769).
(3) 5'-Phosphoribosylglycinamide <=> 5'-Phosphoribosyl-N-formylglycinamide. 10-Formyltetrahydrofolate + 5'-Phosphoribosylglycinamide <=> Tetrahydrofolate + 5'-Phosphoribosyl-N-formylglycinamide (R04325, EC 2.1.2.2). Catalysed by phosphoribosylglycinamide formyltransferase 1: NADRNF5_0774.
(4) 5'-Phosphoribosyl-N-formylglycinamide <=> 2-(Formamido)-N1-(5'-phosphoribosyl)acetamidine. ATP + 5'-Phosphoribosyl-N-formylglycinamide + L-Glutamine + H2O <=> ADP + Orthophosphate + 2-(Formamido)-N1-(5'-phosphoribosyl)acetamidine + L-Glutamate (R04463, EC 6.3.5.3). Catalysed by phosphoribosylformylglycinamidine synthase subunit PurS: NADRNF5_1299; phosphoribosylformylglycinamidine synthase subunit PurQ / glutaminase: purQ (NADRNF5_1298); phosphoribosylformylglycinamidine synthase subunit PurL: purL (NADRNF5_1297).
(5) 2-(Formamido)-N1-(5'-phosphoribosyl)acetamidine <=> Aminoimidazole ribotide. ATP + 2-(Formamido)-N1-(5'-phosphoribosyl)acetamidine <=> ADP + Orthophosphate + Aminoimidazole ribotide (R04208, EC 6.3.3.1). Catalysed by phosphoribosylformylglycinamidine cyclo-ligase: purM (NADRNF5_1580).
(6) Aminoimidazole ribotide <=> 5-Carboxyamino-1-(5-phospho-D-ribosyl)imidazole. ATP + Aminoimidazole ribotide + HCO3- <=> ADP + Orthophosphate + 5-Carboxyamino-1-(5-phospho-D-ribosyl)imidazole (R07404, EC 6.3.4.18). Catalysed by 5-(carboxyamino)imidazole ribonucleotide synthase: NADRNF5_1215.

The pathway described above: Metabolic pathways - Nitrosopumilus adriaticus
KEGG pathway nin01100
Class: Pathway map
